One subsystem of 658655.0 (lanl/friendlyNets), a genome-scale metabolic model of Lachnospiraceae bacterium 1_4_56FAA: 15 reactions and 15 genes.
The model file names no subsystems; reactions are grouped by the subsystem or pathway that their identifiers have in BiGG, VMH, KEGG or MetaCyc, so a group may be only a fragment of its pathway.

reaction | equation | compartment | EC | gene rule | PMID
acetyl-CoA:L-serine O-acetyltransferase | Acetyl-CoA + L-Serine => CoA + O-Acetyl-L-serine | cytosol | 2.3.1.30 | EGN32129.1 | -
O3-acetyl-L-serine:hydrogen-sulfide 2-amino-2-carboxyethyltransferase | H2S + O-Acetyl-L-serine => Acetate + L-Cysteine | cytosol | 2.5.1.47, 2.5.1.65 | EGN32151.1 | -
L-Cysteine:2-oxoglutarate aminotransferase | 2-Oxoglutarate + L-Cysteine <=> Mercaptopyruvate + L-Glutamate | cytosol | 2.6.1.1, 2.6.1.3 | EGN32117.1 or EGN31688.1 or EGN32085.1 or EGN37310.1 or EGN38251.1 | -
3-Mercaptopyruvate:cyanide sulfurtransferase | Sulfite + Mercaptopyruvate => Pyruvate + H2S2O3 | cytosol | 2.8.1.2 | - | -
O-acetyl-L-homoserine acetate-lyase (L-homocysteine forming) | O-Acetyl-L-homoserine + H2S2O3 + trdrd => Acetate + H+ + Sulfite + Homocysteine + trdox | cytosol | - | EGN32429.1 or EGN32152.1 | -
5-Methyltetrahydrofolate:L-homocysteine S-methyltransferase | Homocysteine + 5-Methyltetrahydrofolate <=> L-Methionine + Tetrahydrofolate | cytosol | 2.1.1.13 | EGN38532.1 or EGN38533.1 | -
ATP:L-methionine S-adenosyltransferase | L-Methionine + H2O + ATP => Phosphate + PPi + S-Adenosyl-L-methionine + H+ | cytosol | 2.5.1.6 | EGN34973.1 or EGN38234.1 | -
O-Succinyl-L-homoserine succinate-lyase (adding cysteine) | L-Cysteine + O-Succinyl-L-homoserine <=> (2R)-2-azaniumyl-4-{[(2R)-2-azaniumyl-2-carboxylatoethyl]sulfanyl}butanoate + Succinate + H+ | cytosol | 2.5.1.48, 4.2.99.9 | EGN32429.1 or EGN32152.1 | -
L-cysteine:2-oxoglutarate aminotransferase | 2-Oxoglutarate + L-Cysteine => D-Glutamate + Mercaptopyruvate | cytosol | 2.6.1.1 | - | -
Methylthioadenosine methylthioribohydrolase | 5-Methylthioadenosine + H2O <=> Adenine + 5-Methylthio-D-ribose | cytosol | 3.2.2.16, 3.2.2.9 | EGN36223.1 and EGN36223.1 | -
S-Adenosyl-L-homocysteine homocysteinylribohydrolase | H2O + S-Adenosyl-homocysteine <=> Adenine + S-Ribosylhomocysteine | cytosol | 3.2.2.9 | EGN36223.1 | -
O-acetyl-L-homoserine:hydrogen sulfide S-(3-amino-3-carboxypropyl)transferase | H2S + O-Acetyl-L-homoserine => Acetate + Homocysteine | cytosol | 2.5.1.49, 4.2.99.10 | EGN32429.1 or EGN32152.1 | -
Succinyl-CoA:L-homoserine O-succinyltransferase | Succinyl-CoA + L-Homoserine => CoA + O-Succinyl-L-homoserine | cytosol | 2.3.1.46 | EGN32106.1 | -
O4-succinyl-L-homoserine:hydrogen sulfide S-(3-amino-3-carboxypropyl)transferase | O-Succinyl-L-homoserine + H2S => Succinate + Homocysteine | cytosol | 2.5.1.-, 2.5.1.48 | EGN32429.1 or EGN32152.1 | -
S-Adenosyl-L-homocysteine hydrolase | H2O + S-Adenosyl-homocysteine => Homocysteine + Adenosine | cytosol | 3.3.1.1 | - | -

Subsystem: Cysteine and methionine metabolism